Path2Models BMID000000140492: Chlorocyclohexane and chlorobenzene degradation
Organism: Prochlorococcus marinus (strain MIT 9313)
6 reactions and 1 gene.
The model assigns no subsystems; reactions are grouped by the KEGG pathway of their KEGG reaction, so a group may be only a fragment of its pathway. Arrows are two-way because the pipeline did not curate directions.

reaction | equation | compartment | EC | gene rule | PMID
MNXR60298_i: 4-carboxymethylenebut-2-en-4-olide lactonohydrolase | H2O + trans-dienelactone ⇌ H(+) + maleylacetate | intracellular | 3.1.1.45 | PMT1031 | -
MNXR10798_i: 4-Carboxymethylenebut-2-en-4-olide lactonohydrolase | H2O + 4-carboxylatomethylenebut-2-en-4-olide ⇌ H(+) + maleylacetate | intracellular | 3.1.1.45 | PMT1031 | -
MNXR60296_i: 4-carboxymethylenebut-2-en-4-olide lactonohydrolase | H2O + 2,5-dichloro-trans-dienelactone ⇌ H(+) + 2,5-dichloro-4-oxohex-2-enedioate(2-) | intracellular | 3.1.1.45 | PMT1031 | -
MNXR16163_i: R05511 | H2O + cis-2-chloro-4-carboxylatomethylenebut-2-en-1,4-olide ⇌ H(+) + 2-chloromaleylacetate | intracellular | 3.1.1.45 | PMT1031 | -
MNXR41907_i: Protoanemonin lactonohydrolase | H2O + protoanemonin ⇌ H(+) + cis-Acetylacrylate | intracellular | 3.1.1.45 | PMT1031 | -
MNXR61046_i: 2,3,5-trichlorodienelactone lactonohydrolase | H2O + 2,3,5-Trichlorodienelactone ⇌ H(+) + 2,3,5-trichloromaleylacetic acid | intracellular | 3.1.1.45 | PMT1031 | -